HOT1A3_5OrMore_nogap_model_SEED_model (wosnat/HOT1A3-model): One carbon pool by folate
Organism: an organism or community that the file does not name
4 reactions and 3 genes.
The model file names no subsystems; reactions are grouped by the subsystem or pathway that their identifiers have in BiGG, VMH, KEGG or MetaCyc, so a group may be only a fragment of its pathway.

1. 5-methyltetrahydrofolate:NADP+ oxidoreductase, EC 1.5.1.20
   NADP + 5-Methyltetrahydrofolate <=> NADPH + H+ + 5-10-Methylenetetrahydrofolate  (cytosol_0)
   Genes: ACZ81_RS17710

2. 5-methyltetrahydrofolate:NAD+ oxidoreductase, EC 1.5.1.20
   NAD + 5-Methyltetrahydrofolate <=> NADH + H+ + 5-10-Methylenetetrahydrofolate  (cytosol_0)
   Genes: ACZ81_RS17710

3. 5-Formyltetrahydrofolate cyclo-ligase (ADP-forming), EC 6.3.3.2
   ATP + 5-Formyltetrahydrofolate => ADP + Phosphate + 5-10-Methenyltetrahydrofolate  (cytosol_0)
   Genes: ACZ81_RS14585

4. rxn03005, EC 2.1.2.2
   2 H+ + Tetrahydrofolate + N-Formyl-GAR <=> H2O + 5-10-Methenyltetrahydrofolate + GAR  (cytosol_0)
   Genes: ACZ81_RS10825

Genes: ACZ81_RS17710, ACZ81_RS14585, ACZ81_RS10825